tetracenomycin C biosynthesis in an organism or community that the file does not name
Subsystem of GCA_900637515.1 (dienerlab/2026_strain_course), a genome-scale metabolic model of an organism or community that the file does not name. It holds 3 reactions and 3 genes.

reaction | equation | compartment | EC | gene rule | PMID
malonyl-CoA carboxy-lyase (acetyl-CoA-forming) | H+ + Malonyl-CoA → CO2 + Acetyl-CoA | cytosol | 4.1.1.9 | LR134375_1_1189 | -
Methylmalonyl-CoA carboxy-lyase | Methylmalonyl-CoA → CO2 + Propionyl-CoA | cytosol | 4.1.1.9 | (LR134375_1_603 and LR134375_1_607) or LR134375_1_1189 | -
methylmalonyl-CoA carboxy-lyase | H+ + L-methylmalonyl-CoA → CO2 + Propionyl-CoA | cytosol | 4.1.1.9 | (LR134375_1_603 and LR134375_1_607) or LR134375_1_1189 | -

Genes: LR134375_1_1189, LR134375_1_603, LR134375_1_607